One subsystem of AGORA2 Campylobacter jejuni subsp jejuni 140 16, a genome-scale metabolic model of Campylobacter jejuni subsp jejuni 140 16, version 2.01: 5 reactions and 6 genes.

reaction | equation | compartment | EC | gene rule | PMID
1-Phosphatidyl-1D-Myo-Inositol-3, 4-Bisphosphate 4-Phosphohydrolase | H2O + 1-phosphatidyl-1D-myo-inositol 3,4-bisphosphate(5-) → 1-phosphatidyl-1D-myo-inositol 3-phosphate(3-) + phosphate | cytosol | 3.1.3.66 | CJE4_RS05310 | -
Inositol-1, 4, 5-Trisphosphate 3-Kinase | ATP + 1D-myo-inositol 1,4,5-trisphosphate(6-) → ADP + H+ + 1D-myo-inositol 1,3,4,5-tetrakisphosphate(8-) | cytosol | - | CJE4_RS01425 or WP_002852582.1 | -
Inositol-3, 4-Bisphosphate 4-Phosphatase | H2O + 1D-myo-Inositol 3,4-bisphosphate → 1D-myo-inositol 3-phosphate(2-) + phosphate | cytosol | 3.1.3.66 | CJE4_RS05310 | -
myo-Inositol-hexakisphosphate 6-phosphohydrolase | H2O + myo-inositol hexakisphosphate(12-) ⇌ myo-inositol 1,3,4,5,6-pentakisphosphate(10-) + phosphate | cytosol | - | CJE4_RS04800 or CJE4_RS01280 | -
ATP:1-phosphatidyl-1D-myo-inositol-4-phosphate 5-phosphotransferase | ATP + 1-phosphatidyl-1D-myo-inositol 4-phosphate(3-) ⇌ ADP + H+ + phosphatidylinositol 4,5-bisphosphate | cytosol | - | WP_002858728.1 | -

Genes: CJE4_RS05310, CJE4_RS01425, WP_002852582.1, CJE4_RS04800, CJE4_RS01280, WP_002858728.1

Subsystem: Inositol phosphate metabolism